Purine metabolism in an organism or community that the file does not name
Subsystem of SRR9205543.asm1 (Gibbons-Lab/2021_microbiome_course_data), a genome-scale metabolic model of an organism or community that the file does not name. It holds 10 reactions and 7 genes.
The model file names no subsystems; reactions are grouped by the subsystem or pathway that their identifiers have in BiGG, VMH, KEGG or MetaCyc, so a group may be only a fragment of its pathway.

1. DGTP:pyruvate 2-O-phosphotransferase, cytosol (AGPOP), EC 2.7.1.40
   DGDP + H+ + Phosphoenolpyruvate → DGTP + Pyruvate  (cytosol)
   Genes: k141_46_131

2. ANTDR
   ATP + Reduced FMN → DATP + FMN C17H19N4O9P + H2O  (cytosol)
   Genes: k141_74_203

3. AP3S
   ADP + ATP + 4 H+ → P1,P3-Bis(5-adenosyl) triphosphate + Diphosphate  (cytosol)
   Genes: k141_74_318

4. TPHAP
   H2O + P1,P3-Bis(5-adenosyl) triphosphate → ADP + AMP + 5 H+  (cytosol)

5. Deoxyguanosine kinase (DGNSK), EC 2.7.1.113, 2.7.1.145, 2.7.1.74
   ATP + Deoxyguanosine → ADP + DGMP + H+  (cytosol)
   Genes: k141_74_220

6. GDPDPKE
   ATP + GTP + 6 H+ → AMP + PppGpp  (cytosol)
   Genes: k141_29_36

7. PPGPPDPE
   H2O + PppGpp → GTP + 7 H+ + Diphosphate  (cytosol)
   Genes: k141_29_36

8. Nucleoside diphosphate kinase  ATPIDP (NDPK9), EC 2.7.4.6
   ATP + IDP ⇌ ADP + ITP  (cytosol)
   Genes: k141_40_33 or k141_89_150

9. RNTR2_2
   Reduced FMN + GTP → DGTP + FMN C17H19N4O9P + H2O  (cytosol)
   Genes: k141_74_203

10. DATP:pyruvate O2-phosphotransferase Purine metabolism EC:2.7.1.40 (r0280)
   DADP + H+ + Phosphoenolpyruvate → DATP + Pyruvate  (cytosol)
   Genes: k141_46_131